A KEGG organism pathway
Organism: Anopheles gambiae (malaria mosquito) (Eukaryotes > Animals > Insects > Diptera)
The steps and any description are KEGG's general ones. This genome's genes are matched to them by orthology.

[Reaction sequence 1]
(1) Glycerone phosphate <=> D-Glyceraldehyde 3-phosphate. D-Glyceraldehyde 3-phosphate <=> Glycerone phosphate (R01015, EC 5.3.1.1). Catalysed by triosephosphate isomerase (TIM): Tpi (1281542).
(2) D-Glyceraldehyde 3-phosphate <=> 3-Phospho-D-glyceroyl phosphate. D-Glyceraldehyde 3-phosphate + Orthophosphate + NAD+ <=> 3-Phospho-D-glyceroyl phosphate + NADH + H+ (R01061, EC 1.2.1.12). Catalysed by glyceraldehyde 3-phosphate dehydrogenase (phosphorylating): 1278999.
(3) 3-Phospho-D-glyceroyl phosphate <=> 3-Phospho-D-glycerate. ATP + 3-Phospho-D-glycerate <=> ADP + 3-Phospho-D-glyceroyl phosphate (R01512, EC 2.7.2.3). Catalysed by phosphoglycerate kinase: 1275659.
(4) 3-Phospho-D-glycerate <=> 2-Phospho-D-glycerate. 2-Phospho-D-glycerate <=> 3-Phospho-D-glycerate (R01518, EC 5.4.2.11). Catalysed by 2,3-bisphosphoglycerate-dependent phosphoglycerate mutase: 1274543, 1281756.
(5) 2-Phospho-D-glycerate <=> Phosphoenolpyruvate. 2-Phospho-D-glycerate <=> Phosphoenolpyruvate + H2O (R00658, EC 4.2.1.11). Catalysed by enolase 1/2/3: Eno (1278131).
(6) Phosphoenolpyruvate => Pyruvate. ATP + Pyruvate <=> ADP + Phosphoenolpyruvate (R00200, EC 2.7.1.40). Catalysed by pyruvate kinase: 1275938.

[Reaction sequence 2]
(1) D-Fructose 6-phosphate + D-Glyceraldehyde 3-phosphate <=> D-Erythrose 4-phosphate + D-Xylulose 5-phosphate (R01067, EC 2.2.1.1). Catalysed by transketolase: 1270768.
(2) D-Erythrose 4-phosphate + D-Fructose 6-phosphate <=> Sedoheptulose 7-phosphate + D-Glyceraldehyde 3-phosphate. Sedoheptulose 7-phosphate + D-Glyceraldehyde 3-phosphate <=> D-Erythrose 4-phosphate + D-Fructose 6-phosphate (R08575, EC 2.2.1.2). Catalysed by transaldolase: Taldo (1280848).
(3) Sedoheptulose 7-phosphate + D-Glyceraldehyde 3-phosphate <=> D-Ribose 5-phosphate + D-Xylulose 5-phosphate (R01641, EC 2.2.1.1). Catalysed by transketolase: 1270768.
(4) D-Xylulose 5-phosphate <=> D-Ribulose 5-phosphate. D-Ribulose 5-phosphate <=> D-Xylulose 5-phosphate (R01529, EC 5.1.3.1). Catalysed by ribulose-phosphate 3-epimerase: Rpe (1274761).
(5) D-Ribulose 5-phosphate <=> D-Ribose 5-phosphate. D-Ribose 5-phosphate <=> D-Ribulose 5-phosphate (R01056, EC 5.3.1.6). Catalysed by ribose 5-phosphate isomerase A: Rpi (3291340).

[Reaction sequence 3]
(1) Oxaloacetate + Acetyl-CoA => Citrate. Citrate + CoA <=> Acetyl-CoA + H2O + Oxaloacetate (R00351, EC 2.3.3.1). Catalysed by citrate synthase: kdn (1280620).
(2) Citrate => Isocitrate. Citrate <=> cis-Aconitate + H2O (R01325, EC 4.2.1.3). Catalysed by aconitate hydratase: 1269890, 1278105. Then: Isocitrate <=> cis-Aconitate + H2O (R01900, EC 4.2.1.3). Catalysed by aconitate hydratase: 1269890, 1278105. Alternatively: Citrate <=> Isocitrate (R01324, EC 4.2.1.3). Catalysed by aconitate hydratase: 1269890, 1278105.
(3) Isocitrate => 2-Oxoglutarate. Isocitrate + NADP+ <=> Oxalosuccinate + NADPH + H+ (R01899, EC 1.1.1.42). Catalysed by isocitrate dehydrogenase: 1273838, Idh (1277248). Then: Oxalosuccinate <=> 2-Oxoglutarate + CO2 (R00268, EC 1.1.1.42). Catalysed by isocitrate dehydrogenase: 1273838, Idh. Alternatively: Isocitrate + NADP+ <=> 2-Oxoglutarate + CO2 + NADPH + H+ (R00267, EC 1.1.1.42). Catalysed by isocitrate dehydrogenase: 1273838, Idh. Alternatively: Isocitrate + NAD+ <=> 2-Oxoglutarate + CO2 + NADH + H+ (R00709, EC 1.1.1.41). Catalysed by isocitrate dehydrogenase (NAD+): Idh3g (1269365), Idh3a (1273240), Idh3b (1278179).

[Reaction sequence 4]
(1) 3-Phospho-D-glycerate <=> 3-Phosphonooxypyruvate. 3-Phospho-D-glycerate + NAD+ <=> 3-Phosphonooxypyruvate + NADH + H+ (R01513, EC 1.1.1.95). Catalysed by D-3-phosphoglycerate dehydrogenase / 2-oxoglutarate reductase: 1279816.
(2) 3-Phosphonooxypyruvate <=> O-Phospho-L-serine. O-Phospho-L-serine + 2-Oxoglutarate <=> 3-Phosphonooxypyruvate + L-Glutamate (R04173, EC 2.6.1.52). Catalysed by phosphoserine aminotransferase: 1275935.
(3) O-Phospho-L-serine => L-Serine. O-Phospho-L-serine + H2O <=> L-Serine + Orthophosphate (R00582, EC 3.1.3.3). Catalysed by phosphoserine phosphatase: aay (1280442).

[Reaction sequence 5]
(1) L-Glutamate => L-Glutamyl 5-phosphate. ATP + L-Glutamate <=> ADP + L-Glutamyl 5-phosphate (R00239, EC 2.7.2.11). Catalysed by delta-1-pyrroline-5-carboxylate synthetase: P5CS (1273445).
(2) L-Glutamyl 5-phosphate => L-Glutamate 5-semialdehyde. L-Glutamate 5-semialdehyde + Orthophosphate + NADP+ <=> L-Glutamyl 5-phosphate + NADPH + H+ (R03313, EC 1.2.1.41). Catalysed by delta-1-pyrroline-5-carboxylate synthetase: P5CS.
(3) L-Glutamate 5-semialdehyde => (S)-1-Pyrroline-5-carboxylate. L-Glutamate 5-semialdehyde <=> (S)-1-Pyrroline-5-carboxylate + H2O (R03314). Non-enzymatic.
(4) (S)-1-Pyrroline-5-carboxylate => L-Proline. L-Proline + NADP+ <=> (S)-1-Pyrroline-5-carboxylate + NADPH + H+ (R01251, EC 1.5.1.2). Catalysed by pyrroline-5-carboxylate reductase: P5cr (1273661), P5cr-2 (1275834).

[Reaction sequence 6]
(1) L-Serine + L-Homocysteine => L-Cystathionine. L-Serine + L-Homocysteine <=> L-Cystathionine + H2O (R01290, EC 4.2.1.22). Catalysed by cystathionine beta-synthase: 1272101.
(2) L-Cystathionine => L-Cysteine. L-Cystathionine + H2O <=> L-Cysteine + Ammonia + 2-Oxobutanoate (R01001, EC 4.4.1.1). Catalysed by cystathionine gamma-lyase: Cth (1270758).

[Reaction sequence 7 (genes listed for only part of it)]
(1) Ammonia => Carbamoyl phosphate. Reaction R00149. No gene is listed for this step.
(2) Carbamoyl phosphate + L-Ornithine => L-Citrulline. Reaction R01398. No gene is listed for this step.
(3) L-Citrulline + L-Aspartate => N-(L-Arginino)succinate. ATP + L-Citrulline + L-Aspartate <=> AMP + Diphosphate + N-(L-Arginino)succinate (R01954, EC 6.3.4.5). Catalysed by argininosuccinate synthase: Ass (1272938).
(4) N-(L-Arginino)succinate => L-Arginine + Fumarate. N-(L-Arginino)succinate <=> Fumarate + L-Arginine (R01086, EC 4.3.2.1). Catalysed by argininosuccinate lyase: Argl (1277818).
(5) L-Arginine => L-Ornithine + Urea. L-Arginine + H2O <=> L-Ornithine + Urea (R00551, EC 3.5.3.1). Catalysed by arginase: arg (1275644).

[Further reactions]
  3-Methyl-2-oxobutanoic acid <=> L-Valine. L-Valine + 2-Oxoglutarate <=> 3-Methyl-2-oxobutanoic acid + L-Glutamate (R01214, EC 2.6.1.42). Catalysed by branched-chain amino acid aminotransferase: Bcat (1272265).
  (S)-3-Methyl-2-oxopentanoic acid <=> L-Isoleucine. L-Isoleucine + 2-Oxoglutarate <=> (S)-3-Methyl-2-oxopentanoic acid + L-Glutamate (R02199, EC 2.6.1.42). Catalysed by branched-chain amino acid aminotransferase: Bcat.
  L-Threonine => 2-Oxobutanoate. L-Threonine <=> 2-Oxobutanoate + Ammonia (R00996, EC 4.3.1.19). Catalysed by threonine dehydratase: 1274233.
  L-Methionine => S-Adenosyl-L-methionine. Orthophosphate + Diphosphate + S-Adenosyl-L-methionine <=> ATP + L-Methionine + H2O (R00177, EC 2.5.1.6). Catalysed by S-adenosylmethionine synthetase: Sam-S (1269245).
  N-Acetylornithine => L-Ornithine. N-Acetylornithine + H2O <=> Acetate + L-Ornithine (R00669, EC 3.5.1.14). Catalysed by aminoacylase: 1272425.
  D-Fructose 6-phosphate <=> D-Fructose 1,6-bisphosphate. ATP + D-Fructose 6-phosphate <=> ADP + D-Fructose 1,6-bisphosphate (R00756, EC 2.7.1.11). Catalysed by 6-phosphofructokinase 1: Pfk (1269584).
  D-Fructose 1,6-bisphosphate <=> D-Glyceraldehyde 3-phosphate. D-Fructose 1,6-bisphosphate <=> Glycerone phosphate + D-Glyceraldehyde 3-phosphate (R01068, EC 4.1.2.13). Catalysed by fructose-bisphosphate aldolase, class I: Ald1 (1273402).
  Phenylpyruvate => L-Phenylalanine. L-Phenylalanine + 2-Oxoglutarate <=> Phenylpyruvate + L-Glutamate (R00694, EC 2.6.1.1). Catalysed by aspartate aminotransferase, cytoplasmic: Got1 (1273967); aspartate aminotransferase, mitochondrial: Got2 (1279074).
  3-(4-Hydroxyphenyl)pyruvate => L-Tyrosine. L-Tyrosine + 2-Oxoglutarate <=> 3-(4-Hydroxyphenyl)pyruvate + L-Glutamate (R00734, EC 2.6.1.1). Catalysed by aspartate aminotransferase, cytoplasmic: Got1; aspartate aminotransferase, mitochondrial: Got2.
  D-Ribose 5-phosphate => 5-Phospho-alpha-D-ribose 1-diphosphate. ATP + D-Ribose 5-phosphate <=> AMP + 5-Phospho-alpha-D-ribose 1-diphosphate (R01049, EC 2.7.6.1). Catalysed by ribose-phosphate pyrophosphokinase: Prps (1275069).
  Pyruvate => Oxaloacetate. ATP + Pyruvate + HCO3- <=> ADP + Orthophosphate + Oxaloacetate (R00344, EC 6.4.1.1). Catalysed by pyruvate carboxylase: PCB (1278483).
  L-Aspartate <=> Oxaloacetate. L-Aspartate + 2-Oxoglutarate <=> Oxaloacetate + L-Glutamate (R00355, EC 2.6.1.1). Catalysed by aspartate aminotransferase, cytoplasmic: Got1; aspartate aminotransferase, mitochondrial: Got2.
  L-Aspartate => L-Asparagine. ATP + L-Aspartate + L-Glutamine + H2O <=> AMP + Diphosphate + L-Asparagine + L-Glutamate (R00578, EC 6.3.5.4). Catalysed by asparagine synthase (glutamine-hydrolysing): AsnS (1271572).
  L-Glutamate => L-Glutamine. ATP + L-Glutamate + Ammonia <=> ADP + Orthophosphate + L-Glutamine (R00253, EC 6.3.1.2). Catalysed by glutamine synthetase: Gs2 (1273608), 1279950.
  L-Threonine <=> Glycine. L-Threonine <=> Glycine + Acetaldehyde (R00751, EC 4.1.2.48). Catalysed by threonine aldolase: 1274363.
  Glycine <=> L-Serine. 5,10-Methylenetetrahydrofolate + Glycine + H2O <=> Tetrahydrofolate + L-Serine (R00945, EC 2.1.2.1). Catalysed by glycine hydroxymethyltransferase: Shmt (1278659).
  L-Serine => Pyruvate. L-Serine <=> Pyruvate + Ammonia (R00220, EC 4.3.1.19). Catalysed by threonine dehydratase: 1274233.
  2-Oxoglutarate <=> L-Glutamate. L-Alanine + 2-Oxoglutarate <=> Pyruvate + L-Glutamate (R00258, EC 2.6.1.2). Catalysed by alanine transaminase: 1277418.
  (S)-1-Pyrroline-5-carboxylate => L-Proline. L-Proline + NAD+ <=> (S)-1-Pyrroline-5-carboxylate + NADH + H+ (R01248, EC 1.5.1.2). Catalysed by pyrroline-5-carboxylate reductase: P5cr, P5cr-2.
  L-Phenylalanine => L-Tyrosine. Tetrahydrobiopterin + L-Phenylalanine + Oxygen <=> Dihydrobiopterin + L-Tyrosine + H2O (R01795, EC 1.14.16.1). Catalysed by phenylalanine-4-hydroxylase: 1276381.
  L-Leucine <=> 4-Methyl-2-oxopentanoate. L-Leucine + 2-Oxoglutarate <=> 4-Methyl-2-oxopentanoate + L-Glutamate (R01090, EC 2.6.1.42). Catalysed by branched-chain amino acid aminotransferase: Bcat.

[Other genes on the map]
  1276969: uncharacterized protein LOC1276969 isoform X1 [K00264; EC 1.4.1.14]

The pathway described above: Biosynthesis of amino acids - Anopheles gambiae (malaria mosquito)
KEGG pathway aga01230
Class: Pathway map

[Modules complete in this genome]
  Serine biosynthesis, glycerate-3P => serine (M00020)
  Cysteine biosynthesis, homocysteine + serine => cysteine (M00338)
  Citrate cycle, first carbon oxidation, oxaloacetate => 2-oxoglutarate (M00010)
  Glycolysis, core module involving three-carbon compounds (M00002)
  PRPP biosynthesis, ribose-5P => PRPP (M00005)
  Pentose phosphate pathway, non-oxidative phase, fructose-6P => ribose-5P (M00007)
  Proline biosynthesis, glutamate => proline (M00015)
